One subsystem of E. coli iJR904 (bioasp/meneco-pp), a genome-scale metabolic model of an organism or community that the file does not name: 9 reactions.
The model file names no subsystems; reactions are grouped by the subsystem or pathway that their identifiers have in BiGG, VMH, KEGG or MetaCyc, so a group may be only a fragment of its pathway.

1. Imidazole-glycerol-3-phosphate synthase, EC 2.4.2.-, 4.1.3.-, 4.3.2.
   gln-L + 5-[(5-phospho-1-deoxyribulos-1-ylamino)methylideneamino]-1-(5-phosphoribosyl)imidazole-4-carboxamide => H+ + glu-L + D-erythro-1-(Imidazol-4-yl)glycerol 3-phosphate + 5-Amino-1-(5-Phospho-D-ribosyl)imidazole-4-carboxamide  (cytosol)

2. Imidazoleglycerol-phosphate dehydratase, EC 4.2.1.19
   D-erythro-1-(Imidazol-4-yl)glycerol 3-phosphate => 3-(Imidazol-4-yl)-2-oxopropyl phosphate + H2O  (cytosol)

3. Histidinol-phosphate transaminase, EC 2.6.1.9
   glu-L + 3-(Imidazol-4-yl)-2-oxopropyl phosphate => 2-Oxoglutarate + L-Histidinol phosphate  (cytosol)

4. Histidinol-phosphatase, EC 3.1.3.15
   H2O + L-Histidinol phosphate => Phosphate + L-Histidinol  (cytosol)

5. Histidinol dehydrogenase, EC 1.1.1.23
   H2O + L-Histidinol + 2 Nicotinamide adenine dinucleotide => 3 H+ + his-L + 2 Nicotinamide adenine dinucleotide - reduced  (cytosol)

6. Phosphoribosylpyrophosphate synthetase, EC 2.7.6.1
   ATP C10H12N5O13P3 + Alpha-D-Ribose 5-phosphate <=> H+ + AMP C10H12N5O7P + 5-Phospho-alpha-D-ribose 1-diphosphate  (cytosol)

7. ATP phosphoribosyltransferase, EC 2.4.2.17
   ATP C10H12N5O13P3 + 5-Phospho-alpha-D-ribose 1-diphosphate => 1-(5-Phosphoribosyl)-ATP + Diphosphate  (cytosol)

8. Phosphoribosyl-ATP pyrophosphatase, EC 3.6.1.31
   H2O + 1-(5-Phosphoribosyl)-ATP => 1-(5-Phosphoribosyl)-AMP + H+ + Diphosphate  (cytosol)

9. Phosphoribosyl-AMP cyclohydrolase, EC 3.5.4.19
   H2O + 1-(5-Phosphoribosyl)-AMP => 1-(5-Phosphoribosyl)-5-[(5-phosphoribosylamino)methylideneamino]imidazole-4-carboxamide  (cytosol)

Subsystem: Histidine metabolism